agita_genomic (mishakula-group/Dechloromonas_agitata_GSM): EXC-STARCH-N27
Organism: an organism or community that the file does not name
8 reactions and 9 genes.

1. ATP phosphohydrolase, EC 7.1.2.2, 3.6.3.14
   H2O-c0 + ATP-c0 -> Phosphate-c0 + H+-c0 + ADP-c0  (cytosol)
   Genes: (NZ_KI912532_1_1004629_1003229 and NZ_KI912532_1_1007083_1005554) or NZ_KI912532_1_1418424_1419413 or NZ_KI912532_1_297616_298392 or NZ_KI912532_1_2990090_2991106 or NZ_KI912532_1_694196_692751

2. ATP phosphohydrolase (disaccharide-importing), EC 7.5.2.1, 3.6.3.19
   H2O-c0 [cytosol] + ATP-c0 [cytosol] + Amylotriose-e0 [extracellular] -> Phosphate-c0 [cytosol] + H+-c0 [cytosol] + ADP-c0 [cytosol] + Amylotriose-c0 [cytosol]
   Genes: NZ_KI912532_1_1418424_1419413

3. alpha-amylase, EC 3.2.1.1
   Starch-c0 <-> Dextrin-c0  (cytosol)
   Genes: NZ_KI912532_1_1510545_1508647

4. alpha or beta glcosidase (acting on maltotridecaose), EC 3.2.1.1
   6 H2O-e0 + Maltotridecaose-e0 -> D-Glucose-e0 + 6 Maltose-e0  (extracellular)
   Genes: NZ_KI912532_1_1510545_1508647

5. TRANS-RXNAVI-26732.ce.brachyexp.CPD-3609_CPD-3609, EC 3.6.3.19
   H2O-c0 [cytosol] + ATP-c0 [cytosol] + Maltose-e0 [extracellular] -> Phosphate-c0 [cytosol] + H+-c0 [cytosol] + ADP-c0 [cytosol] + Maltose-c0 [cytosol]
   Genes: NZ_KI912532_1_1418403_1419461 or NZ_KI912532_1_3199113_3197323

6. alpha or beta glcosidase (acting on maltooctaose), EC 3.2.1.1
   3 H2O-e0 + Maltooctaose-e0 -> 4 Maltose-e0  (extracellular)
   Genes: NZ_KI912532_1_1510545_1508647

7. alpha or beta glcosidase (acting on maltohexose), EC 3.2.1.1
   2 H2O-e0 + Maltohexaose-e0 -> 3 Maltose-e0  (extracellular)
   Genes: NZ_KI912532_1_1510545_1508647

8. alpha or beta glcosidase (acting on maltoundecaose), EC 3.2.1.1
   5 H2O-e0 + Maltoundecaose-e0 -> D-Glucose-e0 + 5 Maltose-e0  (extracellular)
   Genes: NZ_KI912532_1_1510545_1508647

Genes: NZ_KI912532_1_1004629_1003229, NZ_KI912532_1_1007083_1005554, NZ_KI912532_1_1418424_1419413, NZ_KI912532_1_297616_298392, NZ_KI912532_1_2990090_2991106, NZ_KI912532_1_694196_692751, NZ_KI912532_1_1418403_1419461, NZ_KI912532_1_3199113_3197323, NZ_KI912532_1_1510545_1508647